One subsystem of EMBL GEMs Anaerosporobacter mobilis DSM 15930, a genome-scale metabolic model of Anaerosporobacter mobilis DSM 15930: 6 reactions and 4 genes.
The model file names no subsystems; reactions are grouped by the subsystem or pathway that their identifiers have in BiGG, VMH, KEGG or MetaCyc, so a group may be only a fragment of its pathway.

reaction | equation | compartment | EC | gene rule | PMID
Alpha-glucuronidase, de-branching xylan | H2O + Xylan (4 backbone units, 1 glcur side chain) <=> D-Glucuronate + Xylotetraose | cytosol | - | WP_073282294.1 | -
Exo-xylosidase | 3 H2O + Xylotetraose <=> 4 D-Xylose | cytosol | - | WP_073282292.1 or WP_073289701.1 | -
Exo-xylosidase | 2 H2O + Xylotriose <=> 3 D-Xylose | cytosol | - | WP_073282292.1 or WP_073289701.1 | -
Exo-xylosidase | H2O + Xylobiose <=> 2 D-Xylose | cytosol | - | WP_073282292.1 or WP_073289701.1 | -
Xylanase (endo-acting) (extracellular) | H2O + Xylan (12 backbone units, 3 glcur side chain) => Xylan (4 backbone units, 1 glcur side chain) + Xylan (8 backbone units, 2 glcur side chain) | extracellular space | - | WP_073288148.1 | -
Xylanase (endo-acting) (extracellular) | H2O + Xylan (8 backbone units, 2 glcur side chain) => 2 Xylan (4 backbone units, 1 glcur side chain) | extracellular space | - | WP_073288148.1 | -

Subsystem: Xylan Metabolism